AGORA2 Escherichia coli 99 0839: O-glycan degradation
Organism: Escherichia coli 99 0839
5 reactions and 3 genes.

- CMP-N-acetyl-beta-neuraminate(2-) + ganglioside GM1 ⇌ CMP + GD1b + proton in the cytosol. GD1b synthase, encoded by BC42_RS20730 or WP_000347215.1.
- N-Acetyl-D-galactosaminyl-1,4-beta-N-acetylneuraminyl-2,3-alpha-D- galactosyl-1,4-beta-D-glucosylceramide + CMP-N-acetyl-beta-neuraminate(2-) ⇌ CMP + GD2 + proton in the cytosol. GD2 synthase, encoded by BC42_RS20730 or WP_000347215.1.
- CMP-N-acetyl-beta-neuraminate(2-) + GT1a ⇌ CMP + GQ1 + proton in the cytosol. GQ1 synthase, encoded by WP_000347215.1 or BC42_RS20730.
- CMP-N-acetyl-beta-neuraminate(2-) + N-acetylneuraminosyl-D-galactosyl-N-acetyl-D-galactosaminyl-(N-acetylneuraminosyl)-D-galactosyl-D-glucosylceramide dianion ⇌ CMP + GT1b + proton in the cytosol. GT1b synthase, encoded by WP_000347215.1 or BC42_RS20730.
- GT1b + Water → N-acetylneuraminate + GD1b in the cytosol. Sialidase, Cytosol (Neu2), encoded by WP_000871478.1.